Polyprenyl Metabolism in Rubrobacter aplysinae RV113
Subsystem of EMBL GEMs Rubrobacter aplysinae RV113, a genome-scale metabolic model of Rubrobacter aplysinae RV113. It holds 3 reactions and 2 genes.
The model file names no subsystems; reactions are grouped by the subsystem or pathway that their identifiers have in BiGG, VMH, KEGG or MetaCyc, so a group may be only a fragment of its pathway.

reaction | equation | compartment | EC | gene rule | PMID
DPPS: Decaprenyl synthase | Farnesyl diphosphate + 7 Isopentenyl diphosphate => 7 Diphosphate + All trans Decaprenyl diphosphate | cytosol | 2.5.1.91 | WP_053057986.1 | -
UDPDPS: Undecaprenyl-diphosphate synthase | Isopentenyl diphosphate + All trans Decaprenyl diphosphate => Diphosphate + Undecaprenyl diphosphate | cytosol | - | WP_053057986.1 | -
MECDPDH: 2C-methyl-D-erythritol 2,4 cyclodiphosphate dehydratase | 2-C-methyl-D-erythritol 2,4-cyclodiphosphate + H+ => 1-hydroxy-2-methyl-2-(E)-butenyl 4-diphosphate + H2O | cytosol | - | WP_047865821.1 | -